One subsystem of Model Exported from COBRA Toolbox (emilpaulitz/PCM), a genome-scale metabolic model of Arabidopsis thaliana: 3 reactions and 10 genes.

reaction | equation | compartment | EC | gene rule | PMID
L-glutamate:ferredoxin oxidoreductase (transaminating) | alpha-Ketoglutarate, 2-Oxoglutarate + Glutamine + 2 H+, proton + 2 Reduced ferredoxin => 2 Glutamate + 2 Oxidized ferredoxin | chloroplast | 1.4.7.1 | LOC116246228 or lcl_NC_045138.2_prot_XP_031473847.1_4764 or lcl_NC_045138.2_prot_XP_031473848.1_4765 or lcl_NC_045150.1_prot_XP_031504269.1_624 | -
acetyl-CoA:oxaloacetate C-acetyltransferase (thioester-hydrolysing) | H2O, water + [FA0705] CoA 2:0 [Acetyl coenzyme A] + Oxaloacetate => Coenzyme A + H+, proton + Citrate | chloroplast | 2.3.3.1, 2.3.3.3, 2.3.3.5, 2.3.3.16 | lcl_NC_045140.1_prot_XP_031480791.1_60 or lcl_NC_045140.1_prot_XP_031480792.1_61 or lcl_NC_045140.1_prot_XP_031480793.1_62 | -
citrate hydro-lyase (cis-aconitate-forming) | Citrate <=> H2O, water + cis-Aconitate | chloroplast | 4.2.1.3 | LOC116264131 or lcl_NC_045138.2_prot_XP_031488102.1_2442 or lcl_NC_045148.1_prot_XP_031500013.1_595 | -

Subsystem: MetaCyc:nitrogen remobilization from senescing leaves